Path2Models BMID000000141990: Caffeine metabolism
Organism: Rhodococcus erythropolis (strain PR4 / NBRC 100887)
1 reaction and 1 gene.
The model assigns no subsystems; reactions are grouped by the KEGG pathway of their KEGG reaction, so a group may be only a fragment of its pathway. Arrows are two-way because the pipeline did not curate directions.

1. R07981, EC 1.7.3.3
   2 H2O + 1,3,7-trimethyluric acid + dioxygen <=> CO(2) + hydrogen peroxide + 3,6,8-Trimethylallantoin  (intracellular)
   Genes: RER_21140